AGORA2 Pseudomonas monteilii NBRC 103158: Ubiquinone and other terpenoid-quinone biosynthesis
Organism: Pseudomonas monteilii NBRC 103158
18 reactions and 11 genes.
Reactions are grouped by the subsystem they have in other AGORA2 strains.

reaction | equation | compartment | EC | gene rule | PMID
2OMMBOX: oxidoreductase | 2-Octaprenyl-3-methyl-6-methoxy-1,4-benzoquinone + NADPH + O2 => H2O + NADP+ + 2-Octaprenyl-3-methyl-5-hydroxy-6-methoxy-1,4-benzoquinone | cytoplasm | 1.14.13.- | g.242449.CDS.793 or g.242449.CDS.2684 | -
CHRPL: Chorismate pyruvate lyase | chorismate => 4-hydroxybenzoate + Pyruvate | cytoplasm | 4.1.3.40 | g.242449.CDS.3791 | -
HBZOPT: Hydroxybenzoate octaprenyltransferase | 4-hydroxybenzoate + all-trans-Octaprenyl diphosphate => 3-Octaprenyl-4-hydroxybenzoate + Diphosphate | cytoplasm | 2.5.1.39 | g.242449.CDS.3229 | -
OPHBDC: Octaprenyl-hydroxybenzoate decarboxylase | 3-Octaprenyl-4-hydroxybenzoate + H+ => 2-Octaprenylphenol + CO2 | cytoplasm | 4.1.1.- | g.242449.CDS.514 or g.242449.CDS.2005 | -
NOPHMO: R04987 | 2-Octaprenylphenol + H+ + NADPH + O2 => 2-Octaprenyl-6-hydroxyphenol + H2O + NADP+ | cytoplasm | 1.14.13.- | g.242449.CDS.846 | -
OHPHM: 2-octaprenyl-6-hydroxyphenol methylase | 2-Octaprenyl-6-hydroxyphenol + S-Adenosyl-L-methionine => 2-Octaprenyl-6-methoxyphenol + S-Adenosyl-L-homocysteine + H+ | cytoplasm | 2.1.1.222, 2.1.1.64 | - | -
2OMPHH: 2-octaprenyl-6-methoxyphenol hydroxylase | 2-Octaprenyl-6-methoxyphenol + O2 => 2-Octaprenyl-6-methoxy-1,4-benzoquinone + H2O | cytoplasm | 1.14.13.- | g.242449.CDS.893 | -
OMPHHX3: 2-octaprenyl-6-methoxyphenol hydroxylase (anaerobic) | 2-Octaprenyl-6-methoxyphenol + 2 ATP + 3 H2O + NAD+ => 2-Octaprenyl-6-methoxy-1,4-benzoquinol + 2 ADP + 3 H+ + NADH + 2 phosphate | cytoplasm | 1.14.13.- | - | -
OMBZLM: 2-Octaprenyl-6-methoxy-benzoquinol methylase | 2-Octaprenyl-6-methoxy-1,4-benzoquinol + S-Adenosyl-L-methionine => 2-Octaprenyl-3-methyl-6-methoxy- 1,4-benzoquinol + S-Adenosyl-L-homocysteine + H+ | cytoplasm | 2.1.1.201 | - | -
OMMBLHX3: 2-Octaprenyl-3-methyl-6-methoxy-1,4-benzoquinol hydroxylase (anaerobic) | 2-Octaprenyl-3-methyl-6-methoxy- 1,4-benzoquinol + 2 ATP + 3 H2O + NAD+ => 2-Octaprenyl-3-methyl-5-hydroxy-6-methoxy-1,4-benzoquinol + 2 ADP + 3 H+ + NADH + 2 phosphate | cytoplasm | 1.14.13.- | - | -
DMQMT: 3-Dimethylubiquinonol 3-methyltransferase | 2-Octaprenyl-3-methyl-5-hydroxy-6-methoxy-1,4-benzoquinol + S-Adenosyl-L-methionine => S-Adenosyl-L-homocysteine + H+ + Ubiquinol-8 | cytoplasm | 2.1.1.64 | - | -
AMMQT7rev: S-adenosylmethione:2-demthylmenaquinone methyltransferase (menaquinone 7), reversed | S-Adenosyl-L-homocysteine + H+ + Menaquinone 7 => 2-Demethylmenaquinone 7 + S-Adenosyl-L-methionine | cytoplasm | 2.1.1.163 | - | -
DHNAOT7: 1,4-dihydroxy-2-naphthoate polyprenyltransferase | 2-Demethylmenaquinone 7 + CO2 + NADH + Diphosphate => 1,4-Dihydroxy-2-naphthoate + all-trans-Heptaprenyl diphosphate + NAD+ | cytoplasm | 2.5.1.74 | - | -
DHNAOT4: 1,4-dihydroxy-2-naphthoate octaprenyltransferase | 1,4-Dihydroxy-2-naphthoate + H+ + all-trans-Octaprenyl diphosphate => 2-Demethylmenaquinol 8 + CO2 + Diphosphate | cytoplasm | 2.5.1.74 | - | -
AMMQT8r: S-adenosylmethione:2-demthylmenaquinone methyltransferase (menaquinone 8) | 2-Demethylmenaquinone 8 + S-Adenosyl-L-methionine <=> S-Adenosyl-L-homocysteine + H+ + Menaquinone 8 | cytoplasm | - | g.242449.CDS.132 | -
PHYQS: 2-heptaprenyl-1,4-naphthoquinone methyltransferase (EC 2.1.1.163) | S-Adenosyl-L-methionine + Demethylphylloquinone <=> S-Adenosyl-L-homocysteine + H+ + phylloquinone | cytoplasm | 2.1.1.- | g.242449.CDS.132 | -
OPHHX3: 2-Octaprenylphenol hydroxylase (anaerobic) | 2-Octaprenylphenol + 2 ATP + 3 H2O + NAD+ => 2-Octaprenyl-6-hydroxyphenol + 2 ADP + 3 H+ + NADH + 2 phosphate | cytoplasm | - | - | -
NPHS: naphthoate synthase | O-Succinylbenzoyl-CoA => CoA + 1,4-Dihydroxy-2-naphthoate | cytoplasm | 4.1.3.36 | g.242449.CDS.2673 or g.242449.CDS.1360 | -